Pyruvate metabolism in Pseudomonas aeruginosa DQ8
Subsystem of AGORA2 Pseudomonas aeruginosa DQ8, a genome-scale metabolic model of Pseudomonas aeruginosa DQ8, version 2.01. It holds 28 reactions and 59 genes.
Reactions are grouped by the subsystem they have in other AGORA2 strains.

1. aldehyde dehydrogenase (aminoacetaldehyde, nad[c]) (AACGLYDH), EC 1.2.1.3
   Aminoacetaldehyde + H2O + NAD+ <=> Glycine + 2 H+ + NADH  (cytoplasm)
   Genes: WP_003120440.1 or WP_003107137.1 or WP_003101377.1 or WP_003101230.1 or B350_RS0131345 or WP_025986909.1 or WP_003453562.1 or WP_019396376.1 or WP_003159318.1 or WP_003114512.1 or WP_025986810.1 or WP_019396797.1
   MetaNetX MNXR27865

2. acetaldehyde dehydrogenase (acetylating) (ACALD), EC 1.2.1.10
   Acetaldehyde + CoA + NAD+ <=> Acetyl-CoA + H+ + NADH  (cytoplasm)
   Genes: B350_RS0131660
   MetaNetX MNXR353

3. Acetyl-CoA:carbon-dioxide ligase (ADP-forming) (ACCOACL), EC 6.4.1.2
   Acetyl-CoA + Carboxybiotin-carboxyl-carrier protein => Holocarboxylase (biotin covalent bound to Lys residue of apoC) + Malonyl-CoA  (cytoplasm)
   Genes: B350_RS0128785 and B350_RS0132115
   MetaNetX MNXR48676

4. phosphotransacetylase (PTAr), EC 2.3.1.8
   Acetyl-CoA + phosphate <=> Acetyl phosphate + CoA  (cytoplasm)
   Genes: WP_003114221.1 or B350_RS0118680
   MetaNetX MNXR4502

5. acetate kinase (ACKr), EC 2.7.2.1
   Acetate + ATP <=> Acetyl phosphate + ADP  (cytoplasm)
   Genes: B350_RS0118685 or WP_003085814.1
   MetaNetX MNXR390

6. acylphosphatase (2) (ACYP_2), EC 3.6.1.7
   Acetyl phosphate + H2O => Acetate + H+ + phosphate  (cytoplasm)
   Genes: B350_RS0119310
   MetaNetX MNXR461

7. Pyrophosphate:acetate phosphotransferase (PPIACPT)
   Acetate + Diphosphate => Acetyl phosphate + phosphate  (cytoplasm)
   Genes: B350_RS0119635 or WP_003100033.1
   MetaNetX MNXR8294

8. Acyl-CoA hydrolase (ACOAH)
   Acyl coenzyme A + H2O <=> R total + CoA + 2 H+  (cytoplasm)
   Genes: B350_RS0116285 or B350_RS0111745 or B350_RS0117940

9. (R)-Acetoin racemase (ACTNR)
   (R)-Acetoin <=> (S)-Acetoin  (cytoplasm)
   Genes: WP_003085122.1 or B350_RS0112695

10. 2-Oxogluterate synthase (AKGS), EC 1.2.4.2, 1.8.1.4, 2.3.1.61
   CO2 + NADH + Succinyl-CoA => 2-Oxoglutarate + CoA + NAD+  (cytoplasm)
   Genes: B350_RS0123080 or B350_RS0123090 or B350_RS0123085
   MetaNetX MNXR595

11. alcohol dehydrogenase (glycerol) (ALCD19), EC 1.1.1.1
   D-Glyceraldehyde + H+ + NADH <=> Glycerol + NAD+  (cytoplasm)
   Genes: B350_RS0130615 or B350_RS0107530 or WP_019396072.1 or B350_RS0129315 or B350_RS0131660 or WP_003145457.1 or B350_RS0114100 or WP_003113628.1 or B350_RS0101960
   MetaNetX MNXR68334

12. 2-Hydroxyethylenedicarboxylate hydro-lyase (HEDCHL)
   enol-Oxaloacetate <=> Acetylenedicarboxylate + H2O  (cytoplasm)
   Genes: WP_019395663.1

13. acetylenedicarboxylate carboxy-lyase (pyruvate-forming) (ACTLDCCL)
   Acetylenedicarboxylate + H2O + H+ <=> CO2 + Pyruvate  (cytoplasm)
   Genes: WP_019395663.1

14. 2-aceto-2-hydroxybutanoate synthase (ACHBS), EC 2.2.1.6
   2-Oxobutanoate + H+ + Pyruvate => (S)-2-Aceto-2-hydroxybutanoate + CO2  (cytoplasm)
   Genes: WP_003101357.1
   MetaNetX MNXR76182

15. D-Lactate Dehydrogenase (LDH_D), EC 1.1.1.28
   D-lactate + NAD+ <=> H+ + NADH + Pyruvate  (cytoplasm)
   Genes: B350_RS0119165 or B350_RS0119165
   Rhea 16372; KEGG R00704; MetaNetX MNXR101037

16. pyruvaldehyde NAD oxidoreductase (MTHGXLDH)
   H2O + methylglyoxal + NAD+ <=> 2 H+ + NADH + Pyruvate  (cytoplasm)
   Genes: WP_019395667.1
   MetaNetX MNXR10051

17. pyruvate oxidase (POX), EC 1.2.2.2
   H2O + Pyruvate + Ubiquinone-8 => Acetate + CO2 + Ubiquinol-8  (cytoplasm)
   Genes: B350_RS0122340
   MetaNetX MNXR55841

18. Lactaldehyde Dehydrogenase (LCADi), EC 1.2.1.22
   H2O + (S)-lactaldehyde + NAD+ => 2 H+ + L-lactate + NADH  (cytoplasm)
   Genes: B350_RS0128650
   Rhea 14280; KEGG R01446; MetaNetX MNXR101018

19. L-Lactate dehydrogenase, irreversible (L_LACD)
   2 Ferricytochrome c + L-lactate => 2 Ferrocytochrome C + 2 H+ + Pyruvate  (cytoplasm)
   Genes: B350_RS0109720 or B350_RS0109200

20. L-Lactate dehydrogenase (ubiquinone) (L_LACD2), EC 1.1.2.3
   L-lactate + Ubiquinone-8 => Pyruvate + Ubiquinol-8  (cytoplasm)
   Genes: B350_RS0109200 or B350_RS0109720
   MetaNetX MNXR55668

21. L-Lactate dehydrogenase (menaquinone) (L_LACD3), EC 1.1.2.3
   L-lactate + Menaquinone 8 => Menaquinol 8 + Pyruvate  (cytoplasm)
   Genes: B350_RS0109720 or B350_RS0109200
   MetaNetX MNXR69304

22. Lactaldehyde Dehydrogenase (LCADi_D), EC 1.2.1.23
   H2O + (R)-lactaldehyde + NAD+ => 2 H+ + D-lactate + NADH  (cytoplasm)
   Genes: WP_019395667.1
   KEGG R01735; MetaNetX MNXR101019

23. D-Lactate dehydrogenase irreversible (D_LACD), EC 1.1.2.4, 1.1.2.5
   2 Ferricytochrome c + D-lactate => 2 Ferrocytochrome C + 2 H+ + Pyruvate  (cytoplasm)
   Genes: B350_RS0119165
   MetaNetX MNXR68632

24. D-lactate dehydrogenase (LDH_D2), EC 1.1.2.4
   D-lactate + Ubiquinone-8 => Pyruvate + Ubiquinol-8  (cytoplasm)
   Genes: B350_RS0119165
   MetaNetX MNXR69308

25. Malic Enzyme (NADP) (ME2), EC 1.1.1.40
   L-malate + NADP+ => CO2 + NADPH + Pyruvate  (cytoplasm)
   Genes: B350_RS0104335
   Rhea 18256; KEGG R00216; MetaNetX MNXR101443

26. phosphoenolpyruvate carboxylase (PPC), EC 4.1.1.31
   CO2 + H2O + Phosphoenolpyruvate => H+ + Oxaloacetate + phosphate  (cytoplasm)
   Genes: WP_016263164.1 or B350_RS0129025

27. Hydroxyacylglutathione Hydrolase (GLYOX), EC 3.1.2.6
   H2O + (R)-S-lactoylglutathionate(1-) => Reduced glutathione + H+ + D-lactate  (cytoplasm)
   Genes: B350_RS0117410 or WP_003098141.1
   Rhea 25248; KEGG R01736; MetaNetX MNXR100353

28. Lactoylglutathione Lyase (LGTHL), EC 4.4.1.5
   Reduced glutathione + methylglyoxal => (R)-S-lactoylglutathionate(1-)  (cytoplasm)
   Genes: WP_003108827.1 or WP_003110007.1 or B350_RS0115085 or WP_003101793.1 or B350_RS0116140 or B350_RS0131170 or WP_003112706.1 or B350_RS0122820
   Rhea 19072; KEGG R02530; MetaNetX MNXR100355